inosine 5'-phosphate degradation in an organism or community that the file does not name
Subsystem of filtered-Reactions.tbl (DriesClose/Validation-PaRMMoSaHN), a genome-scale metabolic model of an organism or community that the file does not name. It holds 13 reactions and 6 genes.

reaction | equation | compartment | EC | gene rule | PMID
Adenosine:phosphate alpha-D-ribosyltransferase | Phosphate + Adenosine <=> Adenine + Ribose 1-phosphate | cytosol | 2.4.2.1 | BPNJPA_00385 | -
Deoxyadenosine:orthophosphate ribosyltransferase | Phosphate + Deoxyadenosine <=> Adenine + deoxyribose-1-phosphate | cytosol | 2.4.2.1 | BPNJPA_00385 | -
Deoxyguanosine:orthophosphate ribosyltransferase | Phosphate + Deoxyguanosine <=> Guanine + deoxyribose-1-phosphate | cytosol | 2.4.2.2, 2.4.2.4 | BPNJPA_00385 or BPNJPA_00405 | -
guanosine:phosphate alpha-D-ribosyltransferase | Phosphate + Guanosine <=> Ribose 1-phosphate + Guanine | cytosol | 2.4.2.1 | BPNJPA_00385 | -
inosine:phosphate alpha-D-ribosyltransferase | Phosphate + Inosine <=> Ribose 1-phosphate + HYXN | cytosol | 2.4.2.1 | BPNJPA_00385 | -
hypoxanthine:NAD+ oxidoreductase | H2O + NAD + HYXN <=> H+ + NADH + XAN | cytosol | 1.17.1.4, 1.1.1.204 | BPNJPA_10795 and (BPNJPA_10800 or BPNJPA_11480 or BPNJPA_11975) | -
xanthine:NAD+ oxidoreductase | H2O + NAD + XAN <=> H+ + NADH + Urate | cytosol | 1.17.1.4, 1.1.1.204 | BPNJPA_10795 and (BPNJPA_10800 or BPNJPA_11480 or BPNJPA_11975) | -
Deoxyinosine:orthophosphate ribosyltransferase | Phosphate + Deoxyinosine <=> HYXN + deoxyribose-1-phosphate | cytosol | 2.4.2.2, 2.4.2.4 | BPNJPA_00385 or BPNJPA_00405 | -
deoxyuridine:orthophosphate 2-deoxy-D-ribosyltransferase | Phosphate + Deoxyuridine <=> Uracil + deoxyribose-1-phosphate | cytosol | 2.4.2.2, 2.4.2.4 | BPNJPA_00385 or BPNJPA_00405 | -
purine-nucleoside:phosphate ribosyltransferase | Phosphate + Nebularine <=> Ribose 1-phosphate + Purine | cytosol | 2.4.2.1 | BPNJPA_00385 | -
N-Ribosylnicotinamide:orthophosphate ribosyltransferase | Phosphate + N-Ribosylnicotinamide => H+ + Ribose 1-phosphate + Nicotinamide | cytosol | 2.4.2.1 | BPNJPA_00385 | -
Nicotinate D-ribonucleoside:orthophosphate ribosyltransferase | Phosphate + Nicotinate D-ribonucleoside => H+ + Ribose 1-phosphate + Niacin | cytosol | 2.4.2.1 | BPNJPA_00385 | -
Xanthosine:orthophosphate ribosyltransferase | Phosphate + Xanthosine => Ribose 1-phosphate + XAN | cytosol | 2.4.2.1 | BPNJPA_00385 | -

Genes: BPNJPA_00385, BPNJPA_10795, BPNJPA_10800, BPNJPA_11480, BPNJPA_11975, BPNJPA_00405